GDP-mannose biosynthesis in Phocaeicola plebeius DSM 17135
Subsystem of Generated by homology with MetaCyc database (JunGeng/Microbiota-D3), a genome-scale metabolic model of Phocaeicola plebeius DSM 17135. It holds 4 reactions and 4 genes.

1. GDP-D-mannose pyrophosphorylase;mannose-1-phosphate-guanyltransferase;mannose-1-phosphate guanylyltransferase (2.7.7.13-RXN), EC 2.7.7.13
   GTP + alpha-D-mannose 1-phosphate + H+ -> GDP-alpha-D-mannose + diphosphate  (system)
   Genes: BACPLE_RS05985 [WP_007559843.1] or BACPLE_RS13475 [WP_007562911.1]

2. phosphomannomutase;phosphomannose mutase (PHOSMANMUT-RXN), EC 5.4.2.8
   alpha-D-mannose 1-phosphate <-> D-mannose-6-phosphate  (system)
   Genes: glmM [WP_007563201.1]

3. phosphomannose isomerase;mannose-6-phosphate isomerase (MANNPISOM-RXN), EC 5.3.1.8
   D-mannose-6-phosphate <-> beta-D-fructofuranose 6-phosphate  (system)
   Genes: BACPLE_RS13475 [WP_007562911.1]

4. phosphohexose isomerase;phosphoglucose isomerase;glucose-6-phosphate isomerase;Glucose-6-phosphate isomerase;glucose 6-phosphate isomerase (PGLUCISOM-RXN), EC 5.3.1.9
   D-glucose-6-phosphate <-> beta-D-fructofuranose 6-phosphate  (system)
   Genes: BACPLE_RS09330 [WP_007561189.1]